One subsystem of iBsu1147_modify-checkpoint (tibbdc/ecBSU1), a genome-scale metabolic model of Bacillus subtilis subsp. subtilis str. 168: 7 reactions and 4 genes.
The model file names no subsystems; reactions are grouped by the subsystem or pathway that their identifiers have in BiGG, VMH, KEGG or MetaCyc, so a group may be only a fragment of its pathway.

- 2',3'-Cyclic CMP + H2O -> 3'-CMP in the cytosol. 2',3'-cyclic-nucleotide 2'-phosphodiesterase (EC 3.1.4.16)|5'-nucleotidase (EC 3.1.3.5), encoded by yfkN.
- H+ + Nebularine + Orthophosphate <-> Purine + alpha-D-Ribose 1-phosphate in the cytosol. Purine nucleoside phosphorylase (EC 2.4.2.1), encoded by deoD or pupG.
- GTP + NAD+ -> GDP + NADP+ in the cytosol. NAD kinase (EC 2.7.1.23), encoded by ppnKA.
- dATP + NAD+ -> dADP + NADP+ in the cytosol. NAD kinase (EC 2.7.1.23), encoded by ppnKA.
- dGTP + NAD+ -> dGDP + NADP+ in the cytosol. NAD kinase (EC 2.7.1.23), encoded by ppnKA.
- dCTP + NAD+ -> dCDP + NADP+ in the cytosol. NAD kinase (EC 2.7.1.23), encoded by ppnKA.
- dTTP + NAD+ -> dTDP + NADP+ in the cytosol. NAD kinase (EC 2.7.1.23), encoded by ppnKA.

Genes: yfkN, deoD, pupG, ppnKA

Subsystem: Nucleotides and nucleic acids